One subsystem of Path2Models BMID000000142585, a genome-scale metabolic model of Mycobacterium tuberculosis CTRI-2: 36 reactions and 34 genes.
The model assigns no subsystems; reactions are grouped by the KEGG pathway of their KEGG reaction, so a group may be only a fragment of its pathway. Arrows are two-way because the pipeline did not curate directions.

- 2 H(+) + urea + H2O <-> CO(2) + 2 NH4(+) in the intracellular. Urea amidohydrolase (EC 3.5.1.5), encoded by MTCTRI2_1880 or MTCTRI2_1881 or MTCTRI2_1882.
- H(+) + L-argininium(1+) <-> CO(2) + agmatinium(2+) in the intracellular. L-arginine carboxy-lyase (agmatine-forming) (EC 4.1.1.19), encoded by MTCTRI2_2580.
- H2O + NAD(+) + L-glutamate <-> H(+) + NADH(2-) + NH4(+) + 2-oxoglutarate in the intracellular. L-glutamate:NAD+ oxidoreductase (deaminating) (EC 1.4.1.2, 1.4.1.3, 1.4.1.4), encoded by MTCTRI2_2523 or MTCTRI2_3937 or MTCTRI2_3938.
- L-ornithinium(1+) + 2-oxoglutarate <-> L-glutamic 5-semialdehyde zwitterion + L-glutamate in the intracellular. L-Ornithine:2-oxo-acid aminotransferase (EC 2.6.1.13), encoded by MTCTRI2_2362 or MTCTRI2_2363.
- H2O + L-glutamic 5-semialdehyde zwitterion + NAD(+) <-> 2 H(+) + NADH(2-) + L-glutamate in the intracellular. L-Glutamate 5-semialdehyde:NAD+ oxidoreductase (EC 1.5.1.12), encoded by MTCTRI2_1218.
- H(+) + L-glutamine zwitterion + ADP + phosphate <-> NH4(+) + ATP + L-glutamate in the intracellular. L-Glutamate:ammonia ligase (ADP-forming) (EC 6.3.1.2), encoded by MTCTRI2_1910 or MTCTRI2_2256 or MTCTRI2_2258 or MTCTRI2_2917.
- 2 H2O + (S)-1-pyrroline-5-carboxylate + NAD(+) <-> H(+) + NADH(2-) + L-glutamate in the intracellular. (S)-1-pyrroline-5-carboxylate:NAD+ oxidoreductase (EC 1.5.1.-, 1.5.1.12), encoded by MTCTRI2_1218.
- 2 H2O + (S)-1-pyrroline-5-carboxylate + NADP(+) <-> H(+) + NADPH + L-glutamate in the intracellular. (S)-1-pyrroline-5-carboxylate:NADP+ oxidoreductase (EC 1.5.1.12), encoded by MTCTRI2_1218.
- H(+) + CoA + N-acetyl-L-glutamate(2-) <-> acetyl-CoA(4-) + L-glutamate in the intracellular. acetyl-CoA:L-glutamate N-acetyltransferase (EC 2.1.4.1, 2.3.1.1), encoded by MTCTRI2_1682 or MTCTRI2_2800.
- L-ornithinium(1+) + N-acetyl-L-glutamate(2-) <-> N(2)-acetyl-L-ornithine zwitterion + L-glutamate in the intracellular. N2-Acetyl-L-ornithine:L-glutamate N-acetyltransferase (EC 2.3.1.35), encoded by MTCTRI2_1682.
- H2O + N(2)-acetyl-L-ornithine zwitterion <-> L-ornithinium(1+) + acetate in the intracellular. N2-Acetyl-L-ornithine amidohydrolase (EC 3.5.1.14, 3.5.1.16), encoded by MTCTRI2_1682.
- H(+) + L-citrulline zwitterion + phosphate <-> L-ornithinium(1+) + carbamoyl phosphate(2-) in the intracellular. Carbamoyl-phosphate:L-ornithine carbamoyltransferase (EC 2.1.3.3), encoded by MTCTRI2_1685.
- ATP + L-glutamate <-> L-gamma-glutamyl phosphate(2-) + ADP in the intracellular. ATP:L-glutamate 5-phosphotransferase (EC 2.7.2.11), encoded by MTCTRI2_2484.
- H(+) + L-gamma-glutamyl phosphate(2-) + NADPH <-> L-glutamic 5-semialdehyde zwitterion + NADP(+) + phosphate in the intracellular. L-glutamate-5-semialdehyde:NADP+ 5-oxidoreductase (phosphorylating) (EC 1.2.1.41), encoded by MTCTRI2_2471.
- H(+) + N-acetyl-L-gamma-glutamyl phosphate(3-) + NADPH <-> 2-acetamido-5-oxopentanoate + NADP(+) + phosphate in the intracellular. N-acetyl-L-glutamate-5-semialdehyde:NADP+ 5-oxidoreductase (phosphrylating) (EC 1.2.1.38), encoded by MTCTRI2_1681.
- 2 H(+) + (S)-1-pyrroline-5-carboxylate + NADPH <-> L-proline + NADP(+) in the intracellular. L-Proline:NADP+ 5-oxidoreductase (EC 1.5.1.2), encoded by MTCTRI2_0506 or MTCTRI2_1219.
- H(+) + H(+) + NADPH + 1-pyrroline-3-hydroxy-5-carboxylate <-> NADP(+) + trans-4-hydroxy-L-proline zwitterion in the intracellular. trans-4-Hydroxy-L-proline:NADP+ 5-oxidoreductase (EC 1.5.1.12, 1.5.1.2), encoded by MTCTRI2_0506.
- H(+) + H(+) + NADH(2-) + 1-pyrroline-3-hydroxy-5-carboxylate <-> NAD(+) + trans-4-hydroxy-L-proline zwitterion in the intracellular. trans-4-Hydroxy-L-proline:NAD+ 5-oxidoreductase (EC 1.5.1.12, 1.5.1.2), encoded by MTCTRI2_0506.
- H(+) + FADH2 + 1-pyrroline-3-hydroxy-5-carboxylate <-> trans-4-hydroxy-L-proline zwitterion + FAD in the intracellular. trans-4-Hydroxy-L-proline:(acceptor) oxidoreductase (EC 1.5.-.-, 1.5.1.12, 1.5.99.8), encoded by MTCTRI2_0506.
- H(+) + H(+) + NADH(2-) + (S)-1-pyrroline-5-carboxylate <-> L-proline + NAD(+) in the intracellular. L-Proline:NAD+ 5-oxidoreductase (EC 1.5.1.2, 1.5.99.8), encoded by MTCTRI2_0506 or MTCTRI2_1219.
- 2 H2O + NAD(+) + 1-pyrroline-3-hydroxy-5-carboxylate <-> H(+) + NADH(2-) + 4-hydroxy-L-glutamate(1-) in the intracellular. L-1-Pyrroline-3-hydroxy-5-carboxylate:NAD+ oxidoreductase (EC 1.5.1.-, 1.5.1.12), encoded by MTCTRI2_1218.
- 2 H2O + NADP(+) + 1-pyrroline-3-hydroxy-5-carboxylate <-> H(+) + 4-hydroxy-L-glutamate(1-) + NADPH in the intracellular. L-1-Pyrroline-3-hydroxy-5-carboxylate:NADP+ oxidoreductase (EC 1.5.1.12), encoded by MTCTRI2_1218.
- H2O + L-4-hydroxyglutamate semialdehyde + NAD(+) <-> 2 H(+) + NADH(2-) + 4-hydroxy-L-glutamate(1-) in the intracellular. L-erythro-4-Hydroxyglutamate:NAD+ oxidoreductase (EC 1.5.1.12, 1.5.99.8), encoded by MTCTRI2_1218 or MTCTRI2_1219.
- H(+) + AH2 + (S)-1-pyrroline-5-carboxylate <-> L-proline + an oxidized electron acceptor in the intracellular. L-proline:(acceptor) oxidoreductase (EC 1.5.99.8), encoded by MTCTRI2_1219 or MTCTRI2_0506.
- H2O + a peptide <-> L-proline + a peptide in the intracellular. R00135 (EC 3.4.11.5), encoded by MTCTRI2_0863.
- 4 H2O + 2 L-citrulline zwitterion + 2 nitric oxide + 3 NADP(+) <-> H(+) + 4 dioxygen + 3 NADPH + 2 L-argininium(1+) in the intracellular. L-Arginine,NADPH:oxygen oxidoreductase (nitric-oxide-forming) (EC 1.14.13.165, 1.14.13.39), encoded by MTCTRI2_1026.
- L-argininium(1+) + fumarate(2-) <-> (N(omega)-L-arginino)succinate(1-) in the intracellular. 2-(Nomega-L-arginino)succinate arginine-lyase (fumarate-forming) (EC 4.3.2.1), encoded by MTCTRI2_1688.
- H(+) + diphosphate(3-) + AMP + (N(omega)-L-arginino)succinate(1-) <-> L-citrulline zwitterion + ATP + L-aspartate(1-) in the intracellular. L-Citrulline:L-aspartate ligase (AMP-forming) (EC 6.3.4.5), encoded by MTCTRI2_1687.
- H2O + L-argininium(1+) <-> NH4(+) + L-citrulline zwitterion in the intracellular. L-Arginine iminohydrolase (EC 3.5.3.15, 3.5.3.6), encoded by MTCTRI2_1026.
- H2O + 4-guanidiniumylbutanamide(1+) <-> 4-guanidinobutanoic acid zwitterion + NH4(+) in the intracellular. 4-Guanidinobutanamide amidohydrolase (EC 3.5.1.4), encoded by MTCTRI2_1294 or MTCTRI2_2406 or MTCTRI2_2944 or MTCTRI2_3238 or MTCTRI2_3448.
- H(+) + NH4(+) + 4-acetamidobutanal + hydrogen peroxide <-> H(+) + N-acetylputrescinium + H2O + dioxygen in the intracellular. N-Acetylputrescine:oxygen oxidoreductase(deaminating)(flavin-containing) (EC 1.4.3.4), encoded by MTCTRI2_3233.
- H2O + L-glutamine zwitterion <-> NH4(+) + L-glutamate in the intracellular. L-Glutamine amidohydrolase (EC 1.4.1.13, 1.4.7.1, 3.5.1.2, 3.5.1.38, 4.3.3.6, 6.3.5.4, 6.3.5.5), encoded by MTCTRI2_1910 or MTCTRI2_2256 or MTCTRI2_2258 or MTCTRI2_2917.
- H2O + NADP(+) + L-glutamate <-> H(+) + NH4(+) + 2-oxoglutarate + NADPH in the intracellular. L-Glutamate:NADP+ oxidoreductase (deaminating) (EC 1.4.1.13, 1.4.1.2, 1.4.1.3, 1.4.1.4), encoded by MTCTRI2_2523 or MTCTRI2_3937 or MTCTRI2_3938.
- ATP + N-acetyl-L-glutamate(2-) <-> N-acetyl-L-gamma-glutamyl phosphate(3-) + ADP in the intracellular. ATP:N-acetyl-L-glutamate 5-phosphotransferase (EC 2.7.2.8), encoded by MTCTRI2_1683.
- H(+) + 5'-S-methyl-5'-thioadenosine + spermine(4+) <-> spermidine(3+) + S-adenosylmethioninaminium in the intracellular. S-adenosylmethioninamine:spermidine 3-aminopropyltransferase (EC 2.5.1.16, 2.5.1.22), encoded by MTCTRI2_2649.
- H(+) + spermidine(3+) + 5'-S-methyl-5'-thioadenosine <-> putrescine + S-adenosylmethioninaminium in the intracellular. S-adenosylmethioninamine:putrescine 3-aminopropyltransferase (EC 2.5.1.16), encoded by MTCTRI2_2649.

Genes: MTCTRI2_1880, MTCTRI2_1881, MTCTRI2_1882, MTCTRI2_1687, MTCTRI2_1688, MTCTRI2_2523, MTCTRI2_3937, MTCTRI2_3938, MTCTRI2_1910, MTCTRI2_2256, MTCTRI2_2258, MTCTRI2_2917, MTCTRI2_1218, MTCTRI2_2649, MTCTRI2_1685, MTCTRI2_1682, MTCTRI2_2800, MTCTRI2_1683, MTCTRI2_1681, MTCTRI2_2362, MTCTRI2_2363, MTCTRI2_0506, MTCTRI2_1219, MTCTRI2_0863, MTCTRI2_1294, MTCTRI2_2406, MTCTRI2_2944, MTCTRI2_3238, MTCTRI2_3448, MTCTRI2_2580, MTCTRI2_2484, MTCTRI2_2471, MTCTRI2_3233, MTCTRI2_1026

Subsystem: Arginine and proline metabolism